Glycerophospholipid metabolism in Enterobacter cloacae EcWSU1 (part 1 of 2)
Subsystem of AGORA 1.03 Enterobacter cloacae EcWSU1, a genome-scale metabolic model of Enterobacter cloacae EcWSU1. It holds 191 reactions and 28 genes.

reaction | equation | compartment | EC | gene rule | PMID
14-methyl-hexa-decanoyl-ACP[acyl-carrier-protein] transferase | 14-methyl-hexa-decanoyl-ACP + CoA <-> acyl carrier protein + fa12coa,Anteiso-C17:0 CoA Anteisoheptadecanoyl-CoA | cytosol | - | g.23417.CDS.1574 or g.23417.CDS.4232 | -
2-methylbutanoyl-CoA[acyl-carrier-protein] transferase | 2-methylbutanoyl-CoA(4-) + acyl carrier protein <-> 2-methylbutanoyl-ACP,2-methylbutyryl-ACP + CoA | cytosol | - | g.23417.CDS.1574 or g.23417.CDS.4232 | -
12-methyl-tetra-decanoyl-ACP[acyl-carrier-protein] transferase | 12-methyl-tetra-decanoyl-ACP + CoA <-> acyl carrier protein + fa4coa,Anteiso-C15:0 CoA Anteisopentadecanoyl-CoA | cytosol | - | g.23417.CDS.1574 or g.23417.CDS.4232 | -
2-methylpropionyl-CoA[acyl-carrier-protein] transferase | acyl carrier protein + isobutyryl-CoA(4-) <-> 2-methylpropionyl-ACP,isobutyryl-ACP + CoA | cytosol | - | g.23417.CDS.4232 or g.23417.CDS.1574 | -
14-methyl-pentadecanoyl-ACP[acyl-carrier-protein] transferase | 14-methyl-pentadecanoyl-ACP + CoA <-> acyl carrier protein + fa6coa,Iso-C16:0 CoA Isohexadecanoyl-CoA | cytosol | - | g.23417.CDS.1574 or g.23417.CDS.4232 | -
15-methyl-hexa-decanoyl-ACP[acyl-carrier-protein] transferase | 15-methyl-hexa-decanoyl-ACP + CoA <-> acyl carrier protein + fa11coa, Iso-C17:0 CoA Isoheptadecanoyl-CoA | cytosol | - | g.23417.CDS.1574 or g.23417.CDS.4232 | -
13-methyl-tetra-decanoyl-ACP[acyl-carrier-protein] transferase | 13-methyl-tetra-decanoyl-ACP + CoA <-> acyl carrier protein + fa3coa,Iso-C15:0 CoA Isopentadecanoyl-CoA | cytosol | - | g.23417.CDS.1574 or g.23417.CDS.4232 | -
12-methyl-tridecanoyl-ACP[acyl-carrier-protein] transferase | 12-methyl-tridecanoyl-ACP + CoA <-> acyl carrier protein + fa1coa,Iso-C14:0 CoA Isotetradecanoyl-CoA | cytosol | - | g.23417.CDS.1574 or g.23417.CDS.4232 | -
3-methylbutanoyl-CoA[acyl-carrier-protein] transferase | acyl carrier protein + Isovaleryl-CoA <-> 3-methylbutanoyl-ACP,isovaleryl-ACP + CoA | cytosol | - | g.23417.CDS.4232 or g.23417.CDS.1574 | -
hexadecanoyl-ACP[acyl-carrier-protein] transferase | CoA + Palmitoyl-ACP (n-C16:0ACP) <-> acyl carrier protein + Palmitoyl-CoA (n-C16:0CoA) | cytosol | - | g.23417.CDS.4232 or g.23417.CDS.1574 | -
stearyl-ACP[acyl-carrier-protein] transferase | CoA + Octadecanoyl-ACP (n-C18:0ACP) <-> acyl carrier protein + Stearoyl-CoA (n-C18:0CoA) | cytosol | - | g.23417.CDS.4232 or g.23417.CDS.1574 | -
tetradecanoyl-ACP[acyl-carrier-protein] transferase | CoA + Myristoyl-ACP (n-C14:0ACP) <-> acyl carrier protein + Tetradecanoyl-CoA (n-C14:0CoA) | cytosol | - | g.23417.CDS.4232 or g.23417.CDS.1574 | -
myristoyl-1-acylglycerol-3-phosphate O-acyltransferase | 1-tetradecanoyl-sn-glycerol 3-phosphate + Tetradecanoyl-CoA (n-C14:0CoA) -> CoA + 1,2-ditetradecanoyl-sn-glycerol 3-phosphate | cytosol | - | g.23417.CDS.3013 | -
CDP-diacylglycerol synthetase (n-C14:0) | CTP + H+ + 1,2-ditetradecanoyl-sn-glycerol 3-phosphate -> CDP-1,2-ditetradecanoylglycerol + Diphosphate | cytosol | 2.7.7.41 | g.23417.CDS.138 | -
CDP-Diacylglycerol pyrophostatase (n-C14:0) | CDP-1,2-ditetradecanoylglycerol + H2O -> CMP + 2 H+ + 1,2-ditetradecanoyl-sn-glycerol 3-phosphate | cytosol | 3.6.1.26 | g.23417.CDS.4130 | -
Phosphatidylglycerol synthase (n-C14:0) | CDP-1,2-ditetradecanoylglycerol + Glycerol 3-phosphate -> CMP + H+ + Phosphatidylglycerophosphate (ditetradecanoyl, n-C14:0) | cytosol | - | g.23417.CDS.2120 | -
phosphatidylglycerol phosphate phosphatase (n-C14:0) | H2O + Phosphatidylglycerophosphate (ditetradecanoyl, n-C14:0) -> Phosphatidylglycerol (ditetradecanoyl, n-C14:0) + phosphate | cytosol | - | g.23417.CDS.2489 | -
myristoyl-cardiolipin synthase | 2 Phosphatidylglycerol (ditetradecanoyl, n-C14:0) <-> cardiolipin (tetratetradecanoyl, n-C14:0) + Glycerol | cytosol | - | g.23417.CDS.2447 or g.23417.CDS.1303 | -
palmitoyl-cardiolipin synthase | 2 Phosphatidylglycerol (dihexadecanoyl, n-C16:0) <-> cardiolipin (tetrahexadecanoyl, n-C16:0) + Glycerol | cytosol | - | g.23417.CDS.2447 or g.23417.CDS.1303 | -
stearoyl-cardiolipin synthase | 2 Phosphatidylglycerol (dioctadecanoyl, n-C18:0) <-> cardiolipin (tetraoctadecanoyl, n-C18:0) + Glycerol | cytosol | - | g.23417.CDS.1303 or g.23417.CDS.2447 | -
anteisopentadecanoyl-cardiolipin synthase | 2 Phosphatidylglycerol (12-methyl-tetradecanoyl, anteiso-C15) <-> cardiolipin (12-methyl-tetradecanoyl, anteiso-C15) + Glycerol | cytosol | - | g.23417.CDS.1303 or g.23417.CDS.2447 | -
anteisoheptadecanoyl-cardiolipin synthase | 2 Phosphatidylglycerol (14-methyl-hexadecanoyl, anteiso-C17) <-> cardiolipin (14-methyl-hexadecanoyl, anteiso-C17) + Glycerol | cytosol | - | g.23417.CDS.2447 or g.23417.CDS.1303 | -
isotetradecanoyl-cardiolipin synthase | 2 Phosphatidylglycerol (12-methyltridecanoyl, iso-C14) <-> cardiolipin (12-methyl-tridecanoyl, iso-C14) + Glycerol | cytosol | - | g.23417.CDS.2447 or g.23417.CDS.1303 | -
isopentadecanoyl-cardiolipin synthase | 2 Phosphatidylglycerol (13-methyltetradecanoyl, iso-C15) <-> cardiolipin (13-methyl-tetradecanoyl, iso-C15) + Glycerol | cytosol | - | g.23417.CDS.1303 or g.23417.CDS.2447 | -
isohexadecanoyl-cardiolipin synthase | 2 Phosphatidylglycerol (14-methylpentadecanoyl, iso-C16) <-> cardiolipin (14-methyl-pentadecanoyl, iso-C16) + Glycerol | cytosol | - | g.23417.CDS.1303 or g.23417.CDS.2447 | -
isoheptadecanoyl-cardiolipin synthase | 2 Phosphatidylglycerol (15-methyl-hexadecanoyl, iso-C17) <-> cardiolipin (15-methyl-hexadecanoyl, iso-C17) + Glycerol | cytosol | - | g.23417.CDS.2447 or g.23417.CDS.1303 | -
Glycerol dehydrogenase | Glycerol + NAD+ -> glycerone + H+ + NADH | cytosol | 1.1.1.6 | (g.23417.CDS.4206 or g.23417.CDS.1004) or (g.23417.CDS.4206 or g.23417.CDS.1004) | -
dihydroxyacetone kinase | ATP + glycerone -> ADP + Dihydroxyacetone phosphate + H+ | cytosol | 2.7.1.29 | g.23417.CDS.3710 | -
Alkaline Phosphatase | Dihydroxyacetone phosphate + H2O -> glycerone + phosphate | cytosol | 3.1.3, 3.1.3.1, 3.1.3.2 | g.23417.CDS.78 | -
Glycerol-3-Phosphate Dehydrogenase (NAD) | Glycerol 3-phosphate + NAD+ <-> Dihydroxyacetone phosphate + H+ + NADH | cytosol | 1.1.1.8, 1.1.1.94 | g.23417.CDS.31 or g.23417.CDS.31 | -
glycerol-3-phosphate dehydrogenase (NADP) | Glycerol 3-phosphate + NADP+ <-> Dihydroxyacetone phosphate + H+ + NADPH | cytosol | 1.1.1.94 | g.23417.CDS.31 or g.23417.CDS.31 | -
Glycerol Kinase | ATP + Glycerol -> ADP + Glycerol 3-phosphate + H+ | cytosol | 2.7.1.30 | g.23417.CDS.4336 | -
glycerol-3-phosphate acyltransferase (C12:0) | Dodecanoyl-ACP (n-C12:0ACP) + Glycerol 3-phosphate -> 1-acyl-sn-glycerol 3-phosphate(2-) + acyl carrier protein | cytosol | 2.3.1.15 | g.23417.CDS.754 or (g.23417.CDS.3369 and g.23417.CDS.1919) | -
1-tetradecanoyl-sn-glycerol 3-phosphate O-acyltransferase (n-C12:0) | 1-acyl-sn-glycerol 3-phosphate(2-) + Dodecanoyl-ACP (n-C12:0ACP) -> acyl carrier protein + 1,2-didodecanoyl-sn-glycerol 3-phosphate | cytosol | 2.3.1.51 | g.23417.CDS.3013 | -
CDP-diacylglycerol synthetase (n-C12:0) | CTP + H+ + 1,2-didodecanoyl-sn-glycerol 3-phosphate -> CDP-1,2-didodecanoylglycerol + Diphosphate | cytosol | 2.7.7.41 | g.23417.CDS.138 | -
CDP-Diacylglycerol pyrophostatase (n-C12:0) | CDP-1,2-didodecanoylglycerol + H2O -> CMP + 2 H+ + 1,2-didodecanoyl-sn-glycerol 3-phosphate | cytosol | 3.6.1.26 | g.23417.CDS.4130 | -
Phosphatidylglycerol synthase (n-C12:0) | CDP-1,2-didodecanoylglycerol + Glycerol 3-phosphate -> CMP + H+ + Phosphatidylglycerophosphate (didodecanoyl, n-C12:0) | cytosol | 2.7.8.5 | g.23417.CDS.2120 | -
phosphatidylglycerol phosphate phosphatase (n-C14:0) | H2O + Phosphatidylglycerophosphate (didodecanoyl, n-C12:0) -> Phosphatidylglycerol (didodecanoyl, n-C12:0) + phosphate | cytosol | 3.1.3.27 | g.23417.CDS.2489 | -
Phosphatidylserine syntase (n-C12:0) | CDP-1,2-didodecanoylglycerol + L-serine -> CMP + H+ + phosphatidylserine (didodecanoyl, n-C12:0) | cytosol | 2.7.8.8 | g.23417.CDS.3839 | -
Phosphatidylserine decarboxylase (n-C12:0) | H+ + phosphatidylserine (didodecanoyl, n-C12:0) -> CO2 + phosphatidylethanolamine (didodecanoyl, n-C12:0) | cytosol | 4.1.1.65 | g.23417.CDS.73 | -
Lysophospholipase L1 (2-acylglycerophosphotidate, n-C12:0) | 1-acyl-sn-glycerol 3-phosphate(2-) + H2O -> laurate + Glycerol 3-phosphate + H+ | cytosol | - | g.23417.CDS.4299 | -
glycerol-3-phosphate acyltransferase (C14:0) | Glycerol 3-phosphate + Myristoyl-ACP (n-C14:0ACP) -> 1-tetradecanoyl-sn-glycerol 3-phosphate + acyl carrier protein | cytosol | 2.3.1.15 | g.23417.CDS.754 or (g.23417.CDS.3369 and g.23417.CDS.1919) | -
1-tetradecanoyl-sn-glycerol 3-phosphate O-acyltransferase (n-C14:0) | 1-tetradecanoyl-sn-glycerol 3-phosphate + Myristoyl-ACP (n-C14:0ACP) -> acyl carrier protein + 1,2-ditetradecanoyl-sn-glycerol 3-phosphate | cytosol | 2.3.1.51 | g.23417.CDS.3013 | -
Lysophospholipase L1 (2-acylglycerophosphotidate, n-C14:0) | 1-tetradecanoyl-sn-glycerol 3-phosphate + H2O -> Glycerol 3-phosphate + H+ + tetradecanoate (n-C14:0) | cytosol | - | g.23417.CDS.4299 | -
glycerol-3-phosphate acyltransferase (C14:1) | Glycerol 3-phosphate + cis-tetradec-7-enoyl-[acyl-carrier protein] (n-C14:1) -> 1-tetradec-7-enoyl-sn-glycerol 3-phosphate + acyl carrier protein | cytosol | 2.3.1.15 | g.23417.CDS.754 or (g.23417.CDS.1919 and g.23417.CDS.3369) | -
1-tetradec-7-enoyl-sn-glycerol 3-phosphate O-acyltransferase (n-C14:1) | 1-tetradec-7-enoyl-sn-glycerol 3-phosphate + cis-tetradec-7-enoyl-[acyl-carrier protein] (n-C14:1) -> acyl carrier protein + 1,2-ditetradec-7-enoyl-sn-glycerol 3-phosphate | cytosol | 2.3.1.51 | g.23417.CDS.3013 | -
CDP-diacylglycerol synthetase (n-C14:1) | CTP + H+ + 1,2-ditetradec-7-enoyl-sn-glycerol 3-phosphate -> CDP-1,2-ditetradec-7-enoylglycerol + Diphosphate | cytosol | 2.7.7.41 | g.23417.CDS.138 | -
CDP-Diacylglycerol pyrophostatase (n-C14:1) | CDP-1,2-ditetradec-7-enoylglycerol + H2O -> CMP + 2 H+ + 1,2-ditetradec-7-enoyl-sn-glycerol 3-phosphate | cytosol | 3.6.1.26 | g.23417.CDS.4130 | -
Phosphatidylglycerol synthase (n-C14:1) | CDP-1,2-ditetradec-7-enoylglycerol + Glycerol 3-phosphate -> CMP + H+ + Phosphatidylglycerophosphate (ditetradec-7-enoyl, n-C14:1) | cytosol | - | g.23417.CDS.2120 | -
phosphatidylglycerol phosphate phosphatase (n-C14:1) | H2O + Phosphatidylglycerophosphate (ditetradec-7-enoyl, n-C14:1) -> Phosphatidylglycerol (ditetradec-7-enoyl, n-C14:1) + phosphate | cytosol | - | g.23417.CDS.2489 | -
Phosphatidylserine syntase (n-C14:1) | CDP-1,2-ditetradec-7-enoylglycerol + L-serine -> CMP + H+ + phosphatidylserine (ditetradec-7-enoyl, n-C14:1) | cytosol | - | g.23417.CDS.3839 | -
Phosphatidylserine decarboxylase (n-C14:1) | H+ + phosphatidylserine (ditetradec-7-enoyl, n-C14:1) -> CO2 + phosphatidylethanolamine (ditetradec-7-enoyl, n-C14:1) | cytosol | - | g.23417.CDS.73 | -
Lysophospholipase L1 (2-acylglycerophosphotidate, n-C14:1) | 1-tetradec-7-enoyl-sn-glycerol 3-phosphate + H2O -> Glycerol 3-phosphate + H+ + tetradecenoate (n-C14:1) | cytosol | - | g.23417.CDS.4299 | -
glycerol-3-phosphate acyltransferase (C16:0) | Glycerol 3-phosphate + Palmitoyl-ACP (n-C16:0ACP) -> 1-hexadecanoyl-sn-glycerol 3-phosphate + acyl carrier protein | cytosol | 2.3.1.15 | g.23417.CDS.754 or (g.23417.CDS.1919 and g.23417.CDS.3369) | -
palmitoyl-1-acylglycerol-3-phosphate O-acyltransferase | 1-hexadecanoyl-sn-glycerol 3-phosphate + Palmitoyl-CoA (n-C16:0CoA) -> CoA + 1,2-dihexadecanoyl-sn-glycerol 3-phosphate | cytosol | - | g.23417.CDS.3013 | -
CDP-diacylglycerol synthetase (n-C16:0) | CTP + H+ + 1,2-dihexadecanoyl-sn-glycerol 3-phosphate -> CDP-1,2-dihexadecanoylglycerol + Diphosphate | cytosol | 2.7.7.41 | g.23417.CDS.138 | -
CDP-Diacylglycerol pyrophostatase (n-C16:0) | CDP-1,2-dihexadecanoylglycerol + H2O -> CMP + 2 H+ + 1,2-dihexadecanoyl-sn-glycerol 3-phosphate | cytosol | 3.6.1.26 | g.23417.CDS.4130 | -
Phosphatidylglycerol synthase (n-C16:0) | CDP-1,2-dihexadecanoylglycerol + Glycerol 3-phosphate -> CMP + H+ + Phosphatidylglycerophosphate (dihexadecanoyl, n-C16:0) | cytosol | 2.7.8.5 | g.23417.CDS.2120 | -
phosphatidylglycerol phosphate phosphatase (n-C16:0) | H2O + Phosphatidylglycerophosphate (dihexadecanoyl, n-C16:0) -> Phosphatidylglycerol (dihexadecanoyl, n-C16:0) + phosphate | cytosol | 3.1.3.27 | g.23417.CDS.2489 | -
Phosphatidylserine syntase (n-C16:0) | CDP-1,2-dihexadecanoylglycerol + L-serine -> CMP + H+ + phosphatidylserine (dihexadecanoyl, n-C16:0) | cytosol | 2.7.8.8 | g.23417.CDS.3839 | -
Phosphatidylserine decarboxylase (n-C16:0) | H+ + phosphatidylserine (dihexadecanoyl, n-C16:0) -> CO2 + phosphatidylethanolamine (dihexadecanoyl, n-C16:0) | cytosol | 4.1.1.65 | g.23417.CDS.73 | -
1-hexadecanoyl-sn-glycerol 3-phosphate O-acyltransferase (n-C16:0) | 1-hexadecanoyl-sn-glycerol 3-phosphate + Palmitoyl-ACP (n-C16:0ACP) -> acyl carrier protein + 1,2-dihexadecanoyl-sn-glycerol 3-phosphate | cytosol | 2.3.1.51 | g.23417.CDS.3013 | -
Lysophospholipase L1 (2-acylglycerophosphotidate, n-C16:0) | 1-hexadecanoyl-sn-glycerol 3-phosphate + H2O -> Glycerol 3-phosphate + H+ + Hexadecanoate (n-C16:0) | cytosol | - | g.23417.CDS.4299 | -
glycerol-3-phosphate acyltransferase (C16:1) | Glycerol 3-phosphate + cis-hexadec-9-enoyl-[acyl-carrier protein] (n-C16:1) -> 1-hexadec-9-enoyl-sn-glycerol 3-phosphate + acyl carrier protein | cytosol | 2.3.1.15 | g.23417.CDS.754 or (g.23417.CDS.1919 and g.23417.CDS.3369) | -
1-hexadec-7-enoyl-sn-glycerol 3-phosphate O-acyltransferase (n-C16:1) | 1-hexadec-9-enoyl-sn-glycerol 3-phosphate + cis-hexadec-9-enoyl-[acyl-carrier protein] (n-C16:1) -> acyl carrier protein + 1,2-dihexadec-9-enoyl-sn-glycerol 3-phosphate | cytosol | 2.3.1.51 | g.23417.CDS.3013 | -
CDP-diacylglycerol synthetase (n-C16:1) | CTP + H+ + 1,2-dihexadec-9-enoyl-sn-glycerol 3-phosphate -> CDP-1,2-dihexadec-9-enoylglycerol + Diphosphate | cytosol | 2.7.7.41 | g.23417.CDS.138 | -
CDP-Diacylglycerol pyrophostatase (n-C16:1) | CDP-1,2-dihexadec-9-enoylglycerol + H2O -> CMP + 2 H+ + 1,2-dihexadec-9-enoyl-sn-glycerol 3-phosphate | cytosol | 3.6.1.26 | g.23417.CDS.4130 | -
Phosphatidylglycerol synthase (n-C16:1) | CDP-1,2-dihexadec-9-enoylglycerol + Glycerol 3-phosphate -> CMP + H+ + Phosphatidylglycerophosphate (dihexadec-9-enoyl, n-C16:1) | cytosol | 2.7.8.5 | g.23417.CDS.2120 | -
phosphatidylglycerol phosphate phosphatase (n-C16:1) | H2O + Phosphatidylglycerophosphate (dihexadec-9-enoyl, n-C16:1) -> Phosphatidylglycerol (dihexadec-9-enoyl, n-C16:1) + phosphate | cytosol | 3.1.3.27 | g.23417.CDS.2489 | -
Phosphatidylserine syntase (n-C16:1) | CDP-1,2-dihexadec-9-enoylglycerol + L-serine -> CMP + H+ + phosphatidylserine (dihexadec-9-enoyl, n-C16:1) | cytosol | 2.7.8.8 | g.23417.CDS.3839 | -
Phosphatidylserine decarboxylase (n-C16:1) | H+ + phosphatidylserine (dihexadec-9-enoyl, n-C16:1) -> CO2 + phosphatidylethanolamine (dihexadec-9enoyl, n-C16:1) | cytosol | 4.1.1.65 | g.23417.CDS.73 | -
Lysophospholipase L1 (2-acylglycerophosphotidate, n-C16:1) | 1-hexadec-9-enoyl-sn-glycerol 3-phosphate + H2O -> Glycerol 3-phosphate + H+ + Hexadecenoate (n-C16:1) | cytosol | - | g.23417.CDS.4299 | -
glycerol-3-phosphate acyltransferase (C18:0) | Glycerol 3-phosphate + Octadecanoyl-ACP (n-C18:0ACP) -> 1-octadecanoyl-sn-glycerol 3-phosphate + acyl carrier protein | cytosol | 2.3.1.15 | g.23417.CDS.754 or (g.23417.CDS.1919 and g.23417.CDS.3369) | -
stearoyl-1-acylglycerol-3-phosphate O-acyltransferase | 1-octadecanoyl-sn-glycerol 3-phosphate + Stearoyl-CoA (n-C18:0CoA) -> CoA + 1,2-dioctadecanoyl-sn-glycerol 3-phosphate | cytosol | - | g.23417.CDS.3013 | -
CDP-diacylglycerol synthetase (n-C18:0) | CTP + H+ + 1,2-dioctadecanoyl-sn-glycerol 3-phosphate -> CDP-1,2-dioctadecanoylglycerol + Diphosphate | cytosol | 2.7.7.41 | g.23417.CDS.138 | -
CDP-Diacylglycerol pyrophostatase (n-C18:0) | CDP-1,2-dioctadecanoylglycerol + H2O -> CMP + 2 H+ + 1,2-dioctadecanoyl-sn-glycerol 3-phosphate | cytosol | 3.6.1.26 | g.23417.CDS.4130 | -
Phosphatidylglycerol synthase (n-C18:0) | CDP-1,2-dioctadecanoylglycerol + Glycerol 3-phosphate -> CMP + H+ + Phosphatidylglycerophosphate (dioctadecanoyl, n-C18:0) | cytosol | 2.7.8.5 | g.23417.CDS.2120 | -
phosphatidylglycerol phosphate phosphatase (n-C18:0) | H2O + Phosphatidylglycerophosphate (dioctadecanoyl, n-C18:0) -> Phosphatidylglycerol (dioctadecanoyl, n-C18:0) + phosphate | cytosol | 3.1.3.27 | g.23417.CDS.2489 | -
Phosphatidylserine syntase (n-C18:0) | CDP-1,2-dioctadecanoylglycerol + L-serine -> CMP + H+ + phosphatidylserine (dioctadecanoyl, n-C18:0) | cytosol | 2.7.8.8 | g.23417.CDS.3839 | -
Phosphatidylserine decarboxylase (n-C18:0) | H+ + phosphatidylserine (dioctadecanoyl, n-C18:0) -> CO2 + phosphatidylethanolamine (dioctadecanoyl, n-C18:0) | cytosol | 4.1.1.65 | g.23417.CDS.73 | -
1-octadecanoyl-sn-glycerol 3-phosphate O-acyltransferase (n-C18:0) | 1-octadecanoyl-sn-glycerol 3-phosphate + Octadecanoyl-ACP (n-C18:0ACP) -> acyl carrier protein + 1,2-dioctadecanoyl-sn-glycerol 3-phosphate | cytosol | 2.3.1.51 | g.23417.CDS.3013 | -
Lysophospholipase L1 (2-acylglycerophosphotidate, n-C18:0) | 1-octadecanoyl-sn-glycerol 3-phosphate + H2O -> Glycerol 3-phosphate + H+ + octadecanoate (n-C18:0) | cytosol | - | g.23417.CDS.4299 | -
glycerol-3-phosphate acyltransferase (C18:1) | Glycerol 3-phosphate + cis-octadec-11-enoyl-[acyl-carrier protein] (n-C18:1) -> 1-octadec-11-enoyl-sn-glycerol 3-phosphate + acyl carrier protein | cytosol | 2.3.1.15 | g.23417.CDS.754 or (g.23417.CDS.3369 and g.23417.CDS.1919) | -
1-octadec-7-enoyl-sn-glycerol 3-phosphate O-acyltransferase (n-C18:1) | 1-octadec-11-enoyl-sn-glycerol 3-phosphate + cis-octadec-11-enoyl-[acyl-carrier protein] (n-C18:1) -> acyl carrier protein + 1,2-dioctadec-11-enoyl-sn-glycerol 3-phosphate | cytosol | 2.3.1.51 | g.23417.CDS.3013 | -
CDP-diacylglycerol synthetase (n-C18:1) | CTP + H+ + 1,2-dioctadec-11-enoyl-sn-glycerol 3-phosphate -> CDP-1,2-dioctadec-11-enoylglycerol + Diphosphate | cytosol | 2.7.7.41 | g.23417.CDS.138 | -
CDP-Diacylglycerol pyrophostatase (n-C18:1) | CDP-1,2-dioctadec-11-enoylglycerol + H2O -> CMP + 2 H+ + 1,2-dioctadec-11-enoyl-sn-glycerol 3-phosphate | cytosol | 3.6.1.26 | g.23417.CDS.4130 | -
Phosphatidylglycerol synthase (n-C18:1) | CDP-1,2-dioctadec-11-enoylglycerol + Glycerol 3-phosphate -> CMP + H+ + Phosphatidylglycerophosphate (dioctadec-11-enoyl, n-C18:1) | cytosol | 2.7.8.5 | g.23417.CDS.2120 | -
phosphatidylglycerol phosphate phosphatase (n-C18:1) | H2O + Phosphatidylglycerophosphate (dioctadec-11-enoyl, n-C18:1) -> Phosphatidylglycerol (dioctadec-11-enoyl, n-C18:1) + phosphate | cytosol | 3.1.3.27 | g.23417.CDS.2489 | -
Phosphatidylserine syntase (n-C18:1) | CDP-1,2-dioctadec-11-enoylglycerol + L-serine -> CMP + H+ + phosphatidylserine (dioctadec-11-enoyl, n-C18:1) | cytosol | 2.7.8.8 | g.23417.CDS.3839 | -
Phosphatidylserine decarboxylase (n-C18:1) | H+ + phosphatidylserine (dioctadec-11-enoyl, n-C18:1) -> CO2 + phosphatidylethanolamine (dioctadec-11-enoyl, n-C18:1) | cytosol | 4.1.1.65 | g.23417.CDS.73 | -
Lysophospholipase L1 (2-acylglycerophosphotidate, n-C18:1) | 1-octadec-11-enoyl-sn-glycerol 3-phosphate + H2O -> Glycerol 3-phosphate + H+ + octadecenoate (n-C18:1) | cytosol | - | g.23417.CDS.4299 | -
anteisopentadecanoyl-glycerol-3-phosphate O-acyltransferase | fa4coa,Anteiso-C15:0 CoA Anteisopentadecanoyl-CoA + Glycerol 3-phosphate + H+ -> 1-anteisopentadecanoyl-sn-glycerol 3-phosphate (12-methyl-tetradecanoyl, anteiso-C15) + CoA | cytosol | - | g.23417.CDS.754 or (g.23417.CDS.1919 and g.23417.CDS.3369) | -
anteisopentadecanoyl-1-acylglycerol-3-phosphate O-acyltransferase | 1-anteisopentadecanoyl-sn-glycerol 3-phosphate (12-methyl-tetradecanoyl, anteiso-C15) + fa4coa,Anteiso-C15:0 CoA Anteisopentadecanoyl-CoA -> CoA + H+ + 1,2-dianteisopentadecanoyl-sn-glycerol 3-phosphate (12-methyl-tetradecanoyl, anteiso-C15) | cytosol | - | g.23417.CDS.3013 | -
anteisopentadecanoyl-phosphatidate cytidylyltransferase | CTP + H+ + 1,2-dianteisopentadecanoyl-sn-glycerol 3-phosphate (12-methyl-tetradecanoyl, anteiso-C15) -> CDP-1,2-dianteisopentadecanoylglycerol (12-methyl-tetradecanoyl, anteiso-C15) + Diphosphate | cytosol | - | g.23417.CDS.138 | -
anteisopentadecanoyl-CDPdiacylglycerolsn-glycerol-3-phosphate 3-phosphatidyltransferase | CDP-1,2-dianteisopentadecanoylglycerol (12-methyl-tetradecanoyl, anteiso-C15) + Glycerol 3-phosphate -> CMP + H+ + Phosphatidylglycerophosphate (12-methyl-tetradecanoyl, anteiso-C15) | cytosol | - | g.23417.CDS.2120 | -
anteisopentadecanoyl-Phosphatidylglycerophosphate phosphohydrolase | H2O + Phosphatidylglycerophosphate (12-methyl-tetradecanoyl, anteiso-C15) -> Phosphatidylglycerol (12-methyl-tetradecanoyl, anteiso-C15) + phosphate | cytosol | - | g.23417.CDS.2489 | -
anteisopentadecanoyl-CDPdiacylglycerol-serine O-phosphatidyltransferase | CDP-1,2-dianteisopentadecanoylglycerol (12-methyl-tetradecanoyl, anteiso-C15) + L-serine -> CMP + H+ + Phosphatidylserine (12-methyl-tetradecanoyl, anteiso-C15) | cytosol | - | g.23417.CDS.3839 | -
anteisopentadecanoyl-phosphatidylserine decarboxylase | H+ + Phosphatidylserine (12-methyl-tetradecanoyl, anteiso-C15) -> CO2 + Phosphatidylethanolamine (12-methyl-tetradecanoyl, anteiso-C15) | cytosol | - | g.23417.CDS.73 | -
anteisoheptadecanoyl-glycerol-3-phosphate O-acyltransferase | fa12coa,Anteiso-C17:0 CoA Anteisoheptadecanoyl-CoA + Glycerol 3-phosphate -> 1-anteisoheptadecanoyl-sn-glycerol 3-phosphate (14-methyl-hexadecanoyl, anteiso-C17) + CoA | cytosol | - | g.23417.CDS.754 or (g.23417.CDS.1919 and g.23417.CDS.3369) | -